Pentose phosphate pathway in Bacillus subtilis subsp. subtilis str. 168
Subsystem of pol1_transposed_filled_constrained (YahyaFarooqi/AntiGEM), a genome-scale metabolic model of Bacillus subtilis subsp. subtilis str. 168. It holds 5 reactions and 4 genes.
The model file names no subsystems; reactions are grouped by the subsystem or pathway that their identifiers have in BiGG, VMH, KEGG or MetaCyc, so a group may be only a fragment of its pathway.

1. Ribose-5-phosphate isomerase, EC 5.3.1.6
   Alpha-D-Ribose 5-phosphate <=> D-Ribulose 5-phosphate  (cytosol)
   Genes: rpiB
   MetaNetX MNXR104084

2. Ribulose 5-phosphate 3-epimerase, EC 5.1.3.1
   D-Ribulose 5-phosphate <=> D-Xylulose 5-phosphate  (cytosol)
   Genes: rpe
   Rhea 13677, 13680; KEGG R01529; MetaNetX MNXR104083

3. Transketolase, EC 2.2.1.1
   Alpha-D-Ribose 5-phosphate + D-Xylulose 5-phosphate <=> Glyceraldehyde 3-phosphate + Sedoheptulose 7-phosphate  (cytosol)
   Genes: tktA
   MetaNetX MNXR104868

4. Transaldolase, EC 2.2.1.2
   Glyceraldehyde 3-phosphate + Sedoheptulose 7-phosphate <=> D-Erythrose 4-phosphate + D-Fructose 6-phosphate  (cytosol)
   Genes: tal
   Rhea 17056, 17055; KEGG R01827; MetaNetX MNXR104715

5. Transketolase, EC 2.2.1.1
   D-Erythrose 4-phosphate + D-Xylulose 5-phosphate <=> D-Fructose 6-phosphate + Glyceraldehyde 3-phosphate  (cytosol)
   Genes: tktA
   Rhea 27627, 27628; KEGG R01830; MetaNetX MNXR104869